Primary bile acid biosynthesis in Lactobacillus gigeriorum DSM 23908 = CRBIP 24.85
Subsystem of Lactobacillus gigeriorum DSM 23908 = CRBIP 24.85 (Tjmoutinho/Lactobacillus), a genome-scale metabolic model of Lactobacillus gigeriorum DSM 23908 = CRBIP 24.85. It holds 6 reactions and 2 genes.
The model file names no subsystems; reactions are grouped by the subsystem or pathway that their identifiers have in BiGG, VMH, KEGG or MetaCyc, so a group may be only a fragment of its pathway.

- H2O + Taurochenodeoxycholate <-> Taurine + Chenodiol in the cytosol. chenodeoxycholoyltaurine amidohydrolase (EC 3.5.1.24, 3.5.1.74), encoded by 1423751_._3_._peg_._781.
- H2O + Taurocholate <-> Taurine + Cholate in the cytosol. Taurocholate amidohydrolase (EC 3.5.1.24), encoded by 1423751_._3_._peg_._781.
- H2O + Glycocholate <-> Glycine + Cholate in the cytosol. Glycocholate amidohydrolase (EC 3.5.1.24), encoded by 1423751_._3_._peg_._781.
- H2O + Glycochenodeoxycholate <-> Glycine + Chenodiol in the cytosol. Glycochenodeoxycholate amidohydrolase (EC 3.5.1.24), encoded by 1423751_._3_._peg_._781.
- Propionyl-CoA + Choloyl-CoA <-> CoA + 3alpha,7alpha,12alpha-Trihydroxy-5beta-24-oxocholestanoyl-CoA in the cytosol. 3alpha,7alpha,12alpha-trihydroxy-5beta-cholanoyl-CoA:propanoyl-CoA C-acyltransferase (EC 2.3.1.176), encoded by 1423751_._3_._peg_._1394.
- Propionyl-CoA + Chenodeoxycholoyl-CoA <-> CoA + 3alpha,7alpha-Dihydroxy-5beta-24-oxocholestanoyl-CoA in the cytosol. Propanoyl-CoA:acetyl-CoA C-acyltransferase (EC 2.3.1.176), encoded by 1423751_._3_._peg_._1394.

Genes: 1423751_._3_._peg_._781, 1423751_._3_._peg_._1394